Generated by homology with MetaCyc database (JunGeng/Microbiota-D3): Rubisco shunt
Organism: Parabacteroides distasonis ATCC 8503
7 reactions and 8 genes.

- 2-phospho-D-glycerate <-> 3-phospho-D-glycerate in the system. 2,3-bisphosphoglycerate-independent phosphoglycerate mutase;2,3-bisphosphoglycerate-dependent phosphoglycerate mutase;cofactor-independent phosphoglycerate mutase (EC 5.4.2.12), encoded by WP_011965941.1 or WP_011966935.1. Rhea 15904; KEGG R01518.
- 2-phospho-D-glycerate <-> phosphoenolpyruvate + H2O in the system. enolase;phosphoglycerate enolase;phosphopyruvate hydratase (EC 4.2.1.11), encoded by WP_005854019.1 or eno. Rhea 10167; KEGG R00658.
- ADP + phosphoenolpyruvate + H+ -> ATP + pyruvate in the system. pyruvate kinase (EC 2.7.1.40), encoded by pyk. Rhea 18157; KEGG R00200.
- D-erythrose 4-phosphate + D-xylulose 5-phosphate <-> beta-D-fructofuranose 6-phosphate + D-glyceraldehyde 3-phosphate in the system. transketolase;D-fructose 6-phosphate:D-glyceraldehyde-3-phosphate glycolaldehydetransferase (EC 2.2.1.1), encoded by WP_011966554.1. Rhea 27629; KEGG R01830, R01067.
- Sedoheptulose7-phosphate + D-glyceraldehyde 3-phosphate <-> ribose-5-phosphate + D-xylulose 5-phosphate in the system. transketolase;sedoheptulose-7-phosphate:D-glyceraldehyde-3-phosphate glycoaldehyde transferase (EC 2.2.1.1), encoded by WP_011966554.1. Rhea 10511; KEGG R01641.
- ribose-5-phosphate <-> D-ribulose 5-phosphate in the system. ribose-5-phosphate isomerase;ribose-5-phosphate isomerase A;ribose 5-phosphate isomerase (EC 5.3.1.6), encoded by WP_005866347.1. Rhea 14660; KEGG R01056.
- D-ribulose 5-phosphate <-> D-xylulose 5-phosphate in the system. ribulose-phosphate 3-epimerase;ribulose phosphate 3-epimerase;pentose-5-phosphate 3-epimerase (EC 5.1.3.1), encoded by WP_011966567.1. Rhea 13680; KEGG R01529.

Genes: WP_011965941.1, WP_011966935.1, WP_011966554.1, WP_005854019.1, eno, WP_011966567.1, WP_005866347.1, pyk